One subsystem of Path2Models BMID000000140745, a genome-scale metabolic model of Vibrio cholerae serotype O1 (strain MJ-1236): 2 reactions and 2 genes.
The model assigns no subsystems; reactions are grouped by the KEGG pathway of their KEGG reaction, so a group may be only a fragment of its pathway. Arrows are two-way because the pipeline did not curate directions.

reaction | equation | compartment | EC | gene rule | PMID
1D-myo-Inositol 3-phosphate phosphohydrolase | H2O + 1D-myo-inositol 3-phosphate(2-) ⇌ myo-inositol + phosphate | intracellular | 3.1.3.25 | VCD_003581 | -
alpha-D-Glucose 1-phosphate 1,6-phosphomutase | beta-D-glucose 6-phosphate(2-) ⇌ alpha-D-glucose 1-phosphate(2-) | intracellular | 5.4.2.2, 5.4.2.5 | VCD_002272 | -

Subsystem: Streptomycin biosynthesis